One subsystem of Pseudomonas_aeruginosa_RSW15_SEED_model (liaochen1988/Source_code_for_Pseudomonas_Metabolomics_Paper), a genome-scale metabolic model of Pseudomonas aeruginosa: 20 reactions and 27 genes.
The model file names no subsystems; reactions are grouped by the subsystem or pathway that their identifiers have in BiGG, VMH, KEGG or MetaCyc, so a group may be only a fragment of its pathway.

1. ATP:shikimate 3-phosphotransferase, EC 2.7.1.71
   ATP + Shikimate <=> ADP + H+ + 3-phosphoshikimate  (cytosol_0)
   Genes: fig|287.6645.peg.5861

2. Phosphoenolpyruvate 3 phosphoshikimate 5 O 1 carboxyvinyl transferase, EC 2.5.1.19
   Phosphoenolpyruvate + 3-phosphoshikimate => 5-O--1-Carboxyvinyl-3-phosphoshikimate + Phosphate  (cytosol_0)
   Genes: unknown gene

3. 5 O 1 Carboxyvinyl 3 phosphoshikimate phosphate lyase chorismate forming, EC 4.2.3.5
   5-O--1-Carboxyvinyl-3-phosphoshikimate => Phosphate + Chorismate  (cytosol_0)
   Genes: fig|287.6645.peg.3955

4. Chorismate pyruvate-lyase (amino-accepting), EC 4.1.3.27
   L-Glutamine + Chorismate => Pyruvate + L-Glutamate + H+ + Anthranilate  (cytosol_0)
   Genes: (fig|287.6645.peg.682 and fig|287.6645.peg.720) or fig|287.6645.peg.4875

5. N 5 Phospho D ribosylanthranilate pyrophosphate phosphoribosyl transferase, EC 2.4.2.18
   Anthranilate + PRPP => PPi + H+ + N-5-phosphoribosyl-anthranilate  (cytosol_0)
   Genes: fig|287.6645.peg.721

6. N-(5-Phospho-beta-D-ribosyl)anthranilate ketol-isomerase, EC 5.3.1.24
   N-5-phosphoribosyl-anthranilate <=> 1-(2-carboxyphenylamino)-1-deoxyribulose 5-phosphate  (cytosol_0)
   Genes: fig|287.6645.peg.1983

7. 1 2 Carboxyphenylamino 1 deoxy D ribulose 5 phosphate carboxy lyasecyclizing, EC 4.1.1.48
   H+ + 1-(2-carboxyphenylamino)-1-deoxyribulose 5-phosphate => H2O + CO2 + Indoleglycerol phosphate  (cytosol_0)
   Genes: fig|287.6645.peg.722

8. 1S 2R 1 C indol 3 ylglycerol 3 phosphate D glyceraldehyde 3 phosphate lyase, EC 4.1.2.8, 4.2.1.20
   Indoleglycerol phosphate <=> Glyceraldehyde3-phosphate + indol  (cytosol_0)
   Genes: (fig|287.6645.peg.37 and fig|287.6645.peg.36) or fig|287.6645.peg.6158

9. L serine hydro lyase adding indole L tryptophan forming, EC 4.2.1.122, 4.2.1.20
   L-Serine + indol => H2O + L-Tryptophan  (cytosol_0)
   Genes: (fig|287.6645.peg.37 and fig|287.6645.peg.36) or fig|287.6645.peg.6158

10. Chorismate pyruvatemutase, EC 5.4.99.5
   Chorismate => Prephenate  (cytosol_0)
   Genes: fig|287.6645.peg.6097

11. Prephenate:NAD+ oxidoreductase(decarboxylating), EC 1.3.1.12
   NAD + Prephenate => NADH + CO2 + p-hydroxyphenylpyruvate  (cytosol_0)
   Genes: fig|287.6645.peg.1939

12. Prephenate:NADP+ oxidoreductase(decarboxylating), EC 1.3.1.13
   NADP + Prephenate => NADPH + CO2 + p-hydroxyphenylpyruvate  (cytosol_0)
   Genes: fig|287.6645.peg.1939

13. prephenate hydro lyase decarboxylating phenylpyruvate forming, EC 4.2.1.51, 4.2.1.91
   H+ + Prephenate => H2O + CO2 + Phenylpyruvate  (cytosol_0)
   Genes: fig|287.6645.peg.1937 or fig|287.6645.peg.1611

14. L arogenate 2 oxoglutarate aminotransferase, EC 2.6.1.57, 2.6.1.78
   Oxaloacetate + Pretyrosine <=> L-Aspartate + Prephenate  (cytosol_0)
   Genes: fig|287.6645.peg.1957 or fig|287.6645.peg.3000 or fig|287.6645.peg.1938 or fig|287.6645.peg.4772

15. chorismate pyruvate lyase amino accepting anthranilate forming, EC 4.1.3.27
   NH3 + Chorismate => H2O + Pyruvate + H+ + Anthranilate  (cytosol_0)
   Genes: (fig|287.6645.peg.720 and fig|287.6645.peg.682) or fig|287.6645.peg.4875

16. Shikimate NADP 3 oxidoreductase, EC 1.1.1.25, 1.1.1.282
   NADP + Shikimate <=> NADPH + H+ + 3-Dehydroshikimate  (cytosol_0)
   Genes: fig|287.6645.peg.25 or fig|287.6645.peg.267

17. L arogenate hydro lyase decarboxylating L phenylalanine forming, EC 4.2.1.51, 4.2.1.91
   H+ + Pretyrosine => H2O + CO2 + L-Phenylalanine  (cytosol_0)
   Genes: fig|287.6645.peg.1611

18. Phosphoenolpyruvate D erythrose 4 phosphate C 1 carboxyvinyltransferase phosphate hydrolysing 2 carboxy 2 oxoethyl forming, EC 2.5.1.54, 4.1.2.15
   H2O + Phosphoenolpyruvate + D-Erythrose4-phosphate => Phosphate + DAHP  (cytosol_0)
   Genes: (fig|287.6645.peg.2207 or fig|287.6645.peg.3884) and unknown gene and fig|287.6645.peg.2311

19. 2 Dehydro 3 deoxy D arabino heptonate 7 phosphate phosphate lyase cyclyzing, EC 4.2.3.4
   DAHP => Phosphate + 5-Dehydroquinate  (cytosol_0)
   Genes: fig|287.6645.peg.5860

20. 3-Dehydroquinate hydro-lyase, EC 4.2.1.10
   5-Dehydroquinate => H2O + 3-Dehydroshikimate  (cytosol_0)
   Genes: fig|287.6645.peg.5656 or fig|287.6645.peg.268

Genes: fig|287.6645.peg.37, fig|287.6645.peg.36, fig|287.6645.peg.6158, fig|287.6645.peg.5861, fig|287.6645.peg.1939, fig|287.6645.peg.5860, fig|287.6645.peg.682, fig|287.6645.peg.720, fig|287.6645.peg.4875, fig|287.6645.peg.6097, fig|287.6645.peg.25, fig|287.6645.peg.267, fig|287.6645.peg.1937, fig|287.6645.peg.1611, fig|287.6645.peg.3955, fig|287.6645.peg.1957, fig|287.6645.peg.3000, fig|287.6645.peg.1938, fig|287.6645.peg.4772, fig|287.6645.peg.1983, fig|287.6645.peg.721, fig|287.6645.peg.5656, fig|287.6645.peg.268, fig|287.6645.peg.2207, fig|287.6645.peg.3884, fig|287.6645.peg.2311, fig|287.6645.peg.722

Subsystem: Phenylalanine, tyrosine and tryptophan biosynthesis